AGORA2 Lactobacillus iners LEAF 2062A h1: Xenobiotics metabolism
Organism: Lactobacillus iners LEAF 2062A h1
15 reactions and 12 genes.
Reactions are grouped by the subsystem they have in other AGORA2 strains.

- Aldophosphamide + H+ + NADH <=> Alcophosphamide + NAD+ in the cytoplasm. alcophosphamide:NAD+ oxidoreductase, encoded by HMPREF9218_RS00495.
- cis-3-Chloro-2-propene-1-ol + NAD+ <=> cis-3-Chloroallyl aldehyde + H+ + NADH in the cytoplasm. cis-3-Chloro-2-propene-1-ol:NAD+ oxidoreductase, encoded by HMPREF9218_RS00495.
- Cyclopropylmelamine + H2O + H+ <=> N-Cyclopropylammeline + Ammonium in the cytoplasm. Cyromazine hydrolase, encoded by HMPREF9218_RS03840.
- N-Cyclopropylammeline + H2O + H+ <=> N-Cyclopropylammelide + Ammonium in the cytoplasm. N-Cyclopropylammeline Hydrolase, encoded by HMPREF9218_RS03840.
- N-Cyclopropylammelide + H2O + H+ <=> Cyanuric acid + Cyclopropylamine in the cytoplasm. N-Cyclopropylammelide Hydrolase, encoded by HMPREF9218_RS03840.
- Dichloromethane + H2O <=> 2 Hydrochloric Acid + formaldehyde in the cytoplasm. Dichloromethane chloride-lyase (chloride-hydrolysing), encoded by HMPREF9218_RS03115 or WP_006731232.1.
- 5-Deoxy-5-fluorocytidine + H2O + H+ <=> 5-Deoxy-5-fluorouridine + Ammonium in the cytoplasm. 5-deoxy-5-fluorocytidine aminohydrolase, encoded by HMPREF9218_RS02650.
- H2O + 2-(2-Hydroxyphenyl)benzenesulfinate <=> 2-Hydroxybiphenyl + H+ + Sulfite in the cytoplasm. 2-hydroxybiphenyl-2-sulfinate sulfohydrolase, encoded by HMPREF9218_RS01170.
- Chloral Hydrate + H+ + NADH => Trichloroethanol + H2O + NAD+ in the cytoplasm. Trichloroethanol:NAD+ Oxidoreductase (EC 1.1.1.1), encoded by HMPREF9218_RS00495.
- 4-Hydroxy-5-phenyltetrahydro-1,3-oxazin-2-one + NAD+ <=> 5-Phenyl-1,3-oxazinane-2,4-dione + H+ + NADH in the cytoplasm. 4-hydroxy-5-phenyltetrahydro-1,3-oxazin-2-one:NAD+ oxidoreductase, encoded by HMPREF9218_RS00495.
- ATP + Deoxy-5-methylcytidylate <=> 5-Methyldeoxycytidine diphosphate + ADP in the cytoplasm. ATP:5-methyldeoxycytidine-5-phosphate phosphotransferase, encoded by pyrH.
- 2-Phenyl-1,3-propanediol monocarbamate + NAD+ <=> 3-Carbamoyl-2-phenylpropionaldehyde + H+ + NADH in the cytoplasm. 2-phenyl-1,3-propanediol monocarbamate:NAD+ oxidoreductase, encoded by HMPREF9218_RS00495.
- ATP + Streptomycin <=> ADP + Streptomycin 6-phosphate in the cytoplasm. ATP:streptomycin 6-phosphotransferase, encoded by HMPREF9218_RS04495 or G6Z82_RS00165 or HMPREF9218_RS04500.
- NAD+ + trans-3-Chloro-2-propene-1-ol <=> H+ + NADH + trans-3-Chloroallyl aldehyde in the cytoplasm. trans-3-Chloro-2-propene-1-ol:NAD+ oxidoreductase, encoded by HMPREF9218_RS00495.
- ATP + Viomycin <=> ADP + H+ + O-Phosphoviomycin in the cytoplasm. ATP:viomycin O-phosphotransferase, encoded by WP_006730628.1 or WP_006731693.1.